Pseudomonas_putida_KT2440_SEED_model (yw595/SEED): Reactions with no subsystem (part 3 of 4)
Organism: Pseudomonas putida KT2440
658 reactions and 445 genes.

- ATP + 1,2-Diacyl-sn-glycerol dihexadecanoyl <=> ADP + 1,2-dihexadecanoyl-sn-glycerol 3-phosphate in the cytosol. diacylglycerol kinase (n-C16:0) (EC 2.7.1.107), encoded by (peg.1623) or (peg.2947).
- CTP + 1,2-dihexadecanoyl-sn-glycerol 3-phosphate <=> PPi + CDP-1,2-dihexadecanoylglycerol in the cytosol. CDP-diacylglycerol synthetase (n-C16:0) (EC 2.7.7.41), encoded by peg.1583.
- L-Serine + CDP-1,2-dihexadecanoylglycerol => CMP + H+ + phosphatidylserine dihexadecanoyl in the cytosol. Phosphatidylserine syntase (n-C16:0) (EC 2.7.8.8), encoded by peg.4616.
- 2 H+ + phosphatidylserine dihexadecanoyl <=> CO2 + phosphatidylethanolamine dihexadecanoyl in the cytosol. Phosphatidylserine decarboxylase (n-C16:0) (EC 4.1.1.65), encoded by peg.4841.
- Palmitoyl-ACP + 1-hexadecanoyl-sn-glycerol 3-phosphate => ACP + 1,2-dihexadecanoyl-sn-glycerol 3-phosphate in the cytosol. 1-hexadecanoyl-sn-glycerol 3-phosphate O-acyltransferase (n-C16:0) (EC 2.3.1.51), encoded by (peg.1829) or (peg.58) or (peg.914).
- Myristoyl-ACP + 1-tetradecanoyl-sn-glycerol 3-phosphate => ACP + 1,2-ditetradecanoyl-sn-glycerol 3-phosphate in the cytosol. 1-tetradecanoyl-sn-glycerol 3-phosphate O-acyltransferase (n-C14:0) (EC 2.3.1.51), encoded by (peg.1829) or (peg.58) or (peg.914).
- NADPH + H+ + 5-methyl-3-oxo-hexanoyl-ACP <=> NADP + 5-methyl-3-hydroxy-hexanoyl-ACP in the cytosol. 5-methyl-3-oxo-hexanoyl-ACP:NADP+ oxidoreductase (EC 1.1.1.0), encoded by (peg.1898) or (peg.2515) or (peg.2757) or (peg.574).
- 5-methyl-3-hydroxy-hexanoyl-ACP <=> H2O + 5-methyl-trans-hex-2-enoyl-ACP in the cytosol. 5-methyl-3-hydroxy-hexanoyl-ACP hydro-lyase (EC 4.2.1.0), encoded by peg.1589.
- NADH + H+ + 5-methyl-trans-hex-2-enoyl-ACP => NAD + 5-methyl-hexanoyl-ACP in the cytosol. 5-methyl-trans-hex-2-enoyl-ACP:NAD+ oxidoreductase (A-specific) (EC 1.3.1.0), encoded by GAPFILLING.
- H+ + Malonyl-acyl-carrierprotein- + 5-methyl-hexanoyl-ACP => CO2 + ACP + 7-methyl-3-oxo-octanoyl-ACP in the cytosol. 5-methyl-hexanoyl-ACP:malonyl-[acyl-carrier-protein] C-acyltransferase (decarboxylating) (EC 2.3.1.0), encoded by peg.1900 and peg.4323.
- NADPH + H+ + 7-methyl-3-oxo-octanoyl-ACP <=> NADP + 7-methyl-3-hydroxy-octanoyl-ACP in the cytosol. 7-methyl-3-oxo-octanoyl-ACP:NADP+ oxidoreductase (EC 1.1.1.0), encoded by (peg.1898) or (peg.2515) or (peg.2757) or (peg.574).
- 7-methyl-3-hydroxy-octanoyl-ACP <=> H2O + 7-methyl-trans-oct-2-enoyl-ACP in the cytosol. 7-methyl-3-hydroxy-octanoyl-ACP hydro-lyase (EC 4.2.1.0), encoded by peg.1589.
- NADPH + H+ + 7-methyl-trans-oct-2-enoyl-ACP => NADP + 7-methyl-octanoyl-ACP in the cytosol. 7-methyl-trans-oct-2-enoyl-ACP:NADP+ oxidoreductase (A-specific) (EC 1.3.1.0), encoded by GAPFILLING.
- H+ + Malonyl-acyl-carrierprotein- + 7-methyl-octanoyl-ACP => CO2 + ACP + 9-methyl-3-oxo-decanoyl-ACP in the cytosol. 7-methyl-octanoyl-ACP:malonyl-[acyl-carrier-protein] C-acyltransferase (decarboxylating) (EC 2.3.1.0), encoded by peg.1900 and peg.4323.
- NADPH + H+ + 9-methyl-3-oxo-decanoyl-ACP <=> NADP + 9-methyl-3-hydroxy-decanoyl-ACP in the cytosol. 9-methyl-3-oxo-decanoyl-ACP:NADP+ oxidoreductase (EC 1.1.1.0), encoded by (peg.1898) or (peg.2515) or (peg.2757) or (peg.574).
- 9-methyl-3-hydroxy-decanoyl-ACP <=> H2O + 9-methyl-trans-dec-2-enoyl-ACP in the cytosol. 9-methyl-3-hydroxy-decanoyl-ACP hydro-lyase (EC 4.2.1.0), encoded by peg.1589.
- NADPH + H+ + 9-methyl-trans-dec-2-enoyl-ACP => NADP + 9-methyl-decanoyl-ACP in the cytosol. 9-methyl-trans-dec-2-enoyl-ACP:NADP+ oxidoreductase (A-specific) (EC 1.3.1.0), encoded by GAPFILLING.
- H+ + Malonyl-acyl-carrierprotein- + 9-methyl-decanoyl-ACP => CO2 + ACP + 11-methyl-3-oxo-dodecanoyl-ACP in the cytosol. 9-methyl-decanoyl-ACP:malonyl-[acyl-carrier-protein] C-acyltransferase (decarboxylating) (EC 2.3.1.0), encoded by peg.1900 and peg.4323.
- NADPH + H+ + 11-methyl-3-oxo-dodecanoyl-ACP <=> NADP + 11-methyl-3-hydroxy-dodecanoyl-ACP in the cytosol. 11-methyl-3-oxo-dodecanoyl-ACP:NADP+ oxidoreductase (EC 1.1.1.0), encoded by (peg.1898) or (peg.2515) or (peg.2757) or (peg.574).
- 11-methyl-3-hydroxy-dodecanoyl-ACP <=> H2O + 11-methyl-trans-dodec-2-enoyl-ACP in the cytosol. 11-methyl-3-hydroxy-dodecanoyl-ACP hydro-lyase (EC 4.2.1.0), encoded by peg.1589.
- NADPH + H+ + 11-methyl-trans-dodec-2-enoyl-ACP => NADP + 11-methyl-dodecanoyl-ACP in the cytosol. 11-methyl-trans-dodec-2-enoyl-ACP:NADP+ oxidoreductase (A-specific) (EC 1.3.1.0), encoded by GAPFILLING.
- H+ + Malonyl-acyl-carrierprotein- + 11-methyl-dodecanoyl-ACP => CO2 + ACP + 13-methyl-3-oxo-tetra-decanoyl-ACP in the cytosol. 11-methyl-dodecanoyl-ACP:malonyl-[acyl-carrier-protein] C-acyltransferase (decarboxylating) (EC 2.3.1.0), encoded by peg.1900 and peg.4323.
- NADPH + H+ + 13-methyl-3-oxo-tetra-decanoyl-ACP <=> NADP + 13-methyl-3-hydroxy-tetra-decanoyl-ACP in the cytosol. 13-methyl-3-oxo-tetra-decanoyl-ACP:NADP+ oxidoreductase (EC 1.1.1.0), encoded by (peg.1898) or (peg.2515) or (peg.2757) or (peg.574).
- 13-methyl-3-hydroxy-tetra-decanoyl-ACP <=> H2O + 13-methyl-trans-tetra-dec-2-enoyl-ACP in the cytosol. 13-methyl-3-hydroxy-tetra-decanoyl-ACP hydro-lyase (EC 4.2.1.0), encoded by peg.1589.
- NADPH + H+ + 13-methyl-trans-tetra-dec-2-enoyl-ACP => NADP + 13-methyl-tetra-decanoyl-ACP in the cytosol. 13-methyl-trans-tetra-dec-2-enoyl-ACP:NADP+ oxidoreductase (A-specific) (EC 1.3.1.0), encoded by GAPFILLING.
- H+ + Malonyl-acyl-carrierprotein- + 13-methyl-tetra-decanoyl-ACP => CO2 + ACP + 15-methyl-3-oxo-hexa-decanoyl-ACP in the cytosol. 13-methyl-tetra-decanoyl-ACP:malonyl-[acyl-carrier-protein] C-acyltransferase (decarboxylating) (EC 2.3.1.0), encoded by peg.1900 and peg.4323.
- NADPH + H+ + 15-methyl-3-oxo-hexa-decanoyl-ACP <=> NADP + 15-methyl-3-hydroxy-hexa-decanoyl-ACP in the cytosol. 15-methyl-3-oxo-hexa-decanoyl-ACP:NADP+ oxidoreductase (EC 1.1.1.0), encoded by (peg.1898) or (peg.2515) or (peg.2757) or (peg.574).
- 15-methyl-3-hydroxy-hexa-decanoyl-ACP <=> H2O + 15-methyl-trans-hexa-dec-2-enoyl-ACP in the cytosol. 15-methyl-3-hydroxy-hexa-decanoyl-ACP hydro-lyase (EC 4.2.1.0), encoded by peg.1589.
- NADH + H+ + 15-methyl-trans-hexa-dec-2-enoyl-ACP => NAD + 15-methyl-hexa-decanoyl-ACP in the cytosol. 15-methyl-trans-hexa-dec-2-enoyl-ACP:NAD+ oxidoreductase (A-specific) (EC 1.3.1.0), encoded by GAPFILLING.
- NADPH + H+ + 4-methyl-3-oxo-pentanoyl-ACP <=> NADP + 4-methyl-3-hydroxy-pentanoyl-ACP in the cytosol. 4-methyl-3-oxo-pentanoyl-ACP:NADP+ oxidoreductase (EC 1.1.1.0), encoded by (peg.1898) or (peg.2515) or (peg.2757) or (peg.574).
- 4-methyl-3-hydroxy-pentanoyl-ACP <=> H2O + 4-methyl-trans-pent-2-enoyl-ACP in the cytosol. 4-methyl-3-hydroxy-pentanoyl-ACP hydro-lyase (EC 4.2.1.0), encoded by peg.1589.
- H2O + Indole-3-acetamide => NH3 + Indoleacetate in the cytosol. Indole-3-acetamide amidohydrolase (EC 3.5.1.4), encoded by peg.3806.
- ATP + CoA + H+ + fa11 => PPi + AMP + fa11coa in the cytosol. FACOAL170(ISO) (EC 6.2.1.3), encoded by (peg.2018) or (peg.2683) or (peg.2740) or (peg.3426) or (peg.4019) or (peg.4488 and peg.4489).
- NH3 [extracellular] <=> NH3 [cytosol]. Ammonia transport via diffusion, encoded by peg.5164.
- H2O + Heme + Farnesyldiphosphate <=> PPi + hemeO in the cytosol. Heme O synthase (EC 2.5.1.-), encoded by (peg.110) or (peg.807).
- H2O [cytosol] + ATP [cytosol] + met-L-ala-L [extracellular] => ADP [cytosol] + Phosphate [cytosol] + H+ [cytosol] + met-L-ala-L [cytosol]. Dipeptide transport via ABC system (met-ala) (EC 3.A.1.5.-), encoded by (peg.4096) or (peg.5214) or (peg.869 and peg.870 and peg.871 and peg.872 and peg.873 and peg.875 and peg.876).
- H2O [cytosol] + ATP [cytosol] + L-Valine [extracellular] => ADP [cytosol] + Phosphate [cytosol] + H+ [cytosol] + L-Valine [cytosol]. L-Valine-ABC transport (EC 3.6.3.22), encoded by peg.4798 and peg.4799 and peg.4800 and peg.4801 and peg.4802.
- H+ [extracellular] + L-Valine [extracellular] <=> H+ [cytosol] + L-Valine [cytosol]. L-valine transport in via proton symport, encoded by peg.4131.
- H2O + O2 + Sarcosine => H2O2 + Glycine + Formaldehyde in the cytosol. Sarcosine:oxygen oxidoreductase (demethylating) (EC 1.5.3.1), encoded by peg.320 and peg.322.
- H2O [cytosol] + ATP [cytosol] + Ala-Leu [extracellular] => ADP [cytosol] + Phosphate [cytosol] + H+ [cytosol] + Ala-Leu [cytosol]. Dipeptide transport via ABC system (ala-leu) (EC 3.6.3.23, 3.A.1.5.-), encoded by (peg.4096) or (peg.5214) or (peg.869 and peg.870 and peg.871 and peg.872 and peg.873 and peg.875 and peg.876).
- H2O [cytosol] + ATP [cytosol] + Thyminose [extracellular] => ADP [cytosol] + Phosphate [cytosol] + H+ [cytosol] + Thyminose [cytosol]. Deoxyribose transport via ABC system (EC 3.6.3.17), encoded by peg.2432 and peg.2433 and peg.2434 and peg.2437.
- H2O [cytosol] + ATP [cytosol] + BET [extracellular] => ADP [cytosol] + Phosphate [cytosol] + H+ [cytosol] + BET [cytosol]. Betaine-ABC transport (EC 3.A.1.12.-), encoded by (peg.2748) or (peg.293) or (peg.76).
- Mg_Mg [extracellular] => Mg_Mg [cytosol]. magnesium transport in/out via permease (no H+) (EC 1.A.35.-.-), encoded by peg.4412.
- NADPH + H+ + ALCTT <=> NADP + 2,3-Dihydroxy-isovalerate in the cytosol. 2,3-Dihydroxy-3-methylbutanoate:NADP+ oxidoreductase (isomerizing) (EC 1.1.1.86), encoded by peg.4617.
- H2O [cytosol] + ATP [cytosol] + Gly-Cys [extracellular] => ADP [cytosol] + Phosphate [cytosol] + Gly-Cys [cytosol]. Gly-Cys ABC transporters (EC 3.A.1.5.-), encoded by (peg.4096) or (peg.5214) or (peg.869 and peg.870 and peg.871 and peg.872 and peg.873 and peg.875 and peg.876).
- NADH [cytosol] + NADP [cytosol] + 2 H+ [extracellular] <=> NAD [cytosol] + NADPH [cytosol] + 2 H+ [cytosol]. NAD(P) transhydrogenase (EC 1.6.1.1), encoded by (peg.155 and peg.5353 and peg.5354) or (peg.2130).
- H2O [cytosol] + ATP [cytosol] + L-methionine R-oxide [extracellular] => ADP [cytosol] + Phosphate [cytosol] + H+ [cytosol] + L-methionine R-oxide [cytosol]. L-methionine R-oxide transport via ABC system, encoded by peg.5096.
- H+ [extracellular] + Choline [extracellular] => H+ [cytosol] + Choline [cytosol]. choline transport via proton symport, encoded by (peg.227) or (peg.3917) or (peg.4992).
- NAD + Choline <=> NADH + H+ + Betaine aldehyde in the cytosol. choline dehydrogenase (EC 1.1.1.1), encoded by peg.4995.
- H2O [cytosol] + ATP [cytosol] + L-Leucine [extracellular] => ADP [cytosol] + Phosphate [cytosol] + H+ [cytosol] + L-Leucine [cytosol]. L-Leucine-ABC transport (EC 3.6.3.22), encoded by peg.4798 and peg.4799 and peg.4800 and peg.4801 and peg.4802.
- H+ [extracellular] + HYXN [extracellular] <=> H+ [cytosol] + HYXN [cytosol]. Hypoxanthine ion-coupled transport, encoded by (peg.4230) or (peg.4592).
- H2O + NAD + HYXN <=> NADH + H+ + XAN in the cytosol. Xanthine:NAD+ oxidoreductase (EC 1.17.1.4), encoded by (peg.3281 and peg.3282 and peg.3283) or (peg.4224 and peg.4225).
- H2O + NAD + XAN <=> NADH + H+ + Urate in the cytosol. xanthine:NAD+ oxidoreductase (EC 1.17.1.4), encoded by (peg.3281 and peg.3282 and peg.3283) or (peg.4224 and peg.4225).
- ATP + H+ + Lipoate <=> PPi + Lipoyl-AMP in the cytosol. ATP:lipoate adenylyltransferase (EC 2.7.7.63), encoded by peg.419.
- ATP + H2CO3 + AIR => ADP + Phosphate + H+ + 5'-Phosphoribosyl-4-carboxy-5-aminoimidazole in the cytosol. NCAIR synthetase and NCAIR mutase, encoded by peg.5266 and peg.5267.
- ADP [cytosol] + Phosphate [cytosol] + 4 H+ [extracellular] <=> H2O [cytosol] + ATP [cytosol] + 3 H+ [cytosol]. ATP synthase (four protons for one ATP) (EC 3.6.3.14, 7.1.2.2), encoded by peg.5342 and peg.5343 and peg.5344 and peg.5345 and peg.5346 and peg.5347 and peg.5348 and peg.5349 and peg.5350.
- L-Lysine + H+ => CO2 + Cadaverine in the cytosol. L-Lysine carboxy-lyase (EC 4.1.1.18), encoded by peg.855.
- H2O [cytosol] + ATP [cytosol] + Vitamin B12 [extracellular] => ADP [cytosol] + Phosphate [cytosol] + H+ [cytosol] + Vitamin B12 [cytosol]. Vitamin ABC transport, encoded by peg.517.
- ATP + D-Tagatose 6-phosphate <=> ADP + D-Tagatose 1,6-biphosphate in the cytosol. ATP:D-tagatose-6-phosphate 1-phosphotransferase (EC 2.7.1.144), encoded by peg.785.
- H2O + NAD + Imidazole acetaldehyde <=> NADH + 2 H+ + 4-Imidazoleacetate in the cytosol. Imidazole acetaldehyde:NAD+ oxidoreductase (EC 1.2.1.3), encoded by (peg.2465) or (peg.2563) or (peg.2654) or (peg.3431) or (peg.3612) or (peg.5051) or (peg.5209) or (peg.538).
- L-Serine [extracellular] + H+ [extracellular] <=> L-Serine [cytosol] + H+ [cytosol]. SERt2 (EC 2.A.42.-.-), encoded by (peg.3555) or (peg.4775).
- NADPH + 2 O2 + 2 NO <=> NADP + H+ + 2 Nitrate in the cytosol. nitric oxide, NADPH2:oxygen oxidoreductase (EC 1.14.12.17), encoded by peg.799.
- NADH + 2 O2 + 2 NO <=> NAD + H+ + 2 Nitrate in the cytosol. nitric oxide, NAD(P)H2:oxygen oxidoreductase (EC 1.14.12.17), encoded by peg.799.
- H+ [extracellular] + Nitrate [extracellular] <=> H+ [cytosol] + Nitrate [cytosol]. nitrate transport in via proton symport, encoded by peg.2072.
- H2O [cytosol] + ATP [cytosol] + K+ [extracellular] => ADP [cytosol] + Phosphate [cytosol] + H+ [cytosol] + K+ [cytosol]. Potassium ABC transporter (EC 3.6.3.10, 3.6.3.12, 7.2.2.d), encoded by peg.4107 and peg.4108 and peg.5490 and peg.5491.
- 2 H+ [extracellular] + L-Malate [extracellular] <=> 2 H+ [cytosol] + L-Malate [cytosol]. Malate transport via proton symport (2 H), encoded by peg.1178.
- H+ [extracellular] + L-Malate [extracellular] <=> H+ [cytosol] + L-Malate [cytosol]. L-malate transport in via proton symport (EC 2.A.56.-.-), encoded by peg.2036.
- H2O [cytosol] + ATP [cytosol] + methanesulfonate [extracellular] => ADP [cytosol] + Phosphate [cytosol] + H+ [cytosol] + methanesulfonate [cytosol]. methanesulfonate transport via ABC system, encoded by (peg.207) or (peg.235 and peg.237 and peg.238).
- O2 + FMNH2 + methanesulfonate => H2O + FMN + Formaldehyde + Sulfite in the cytosol. FMNH2-dependent monooxygenase (methanesulfonate) (EC 1.14.14.34), encoded by (peg.236) or (peg.3192).
- NADPH + FMN + H+ => NADP + FMNH2 in the cytosol. FMNH2:NADP+ oxidoreductase (EC 1.5.1.29), encoded by (peg.234) or (peg.2738).
- O2 + FMNH2 + Sulfoacetate => H2O + Glyoxalate + FMN + Sulfite in the cytosol. FMNH2-dependent monooxygenase (sulfoacetate), encoded by (peg.236) or (peg.3192).
- NADH + FMN + H+ => NAD + FMNH2 in the cytosol. FMNH2:NAD+ oxidoreductase (EC 1.5.1.29), encoded by (peg.234) or (peg.2738).
- O2 + FMNH2 + hexanesulfonate => H2O + FMN + Sulfite + hexanal in the cytosol. FMN-dependent monooxygenase (hexanesulfonate), encoded by (peg.236) or (peg.3192).
- O2 + Taurine + FMNH2 => H2O + FMN + Sulfite + Aminoacetaldehyde in the cytosol. FMN-dependent monooxygenase (taurine) (EC 1.14.14.5), encoded by (peg.236) or (peg.3192).
- O2 + FMNH2 + Isethionate => H2O + FMN + Sulfite + Glycolaldehyde in the cytosol. FMNH2-dependent monooxygenase (EC 1.14.14.5), encoded by (peg.236) or (peg.3192).
- H2O + NAD + Glycolaldehyde <=> NADH + 2 H+ + Glycolate in the cytosol. glycolaldehyde:NAD+ oxidoreductase (EC 1.2.1.21), encoded by GAPFILLING.
- O2 + Glycolate => H2O2 + Glyoxalate in the cytosol. (S)-2-Hydroxy-acid:oxygen 2-oxidoreductase (EC 1.1.3.15), encoded by peg.3706.
- O2 + FMNH2 + ethanesulfonate => H2O + FMN + Acetaldehyde + Sulfite in the cytosol. FMNH2-dependent monooxygenase (ethanesulfonate), encoded by (peg.236) or (peg.3192).
- O2 + FMNH2 + butanesulfonate => H2O + FMN + Sulfite + Butanal in the cytosol. FMNH2-dependent monooxygenase (butanesulfonate) (EC 1.14.14.5), encoded by (peg.236) or (peg.3192).
- H2O [cytosol] + ATP [cytosol] + Phosphate [extracellular] <=> ADP [cytosol] + 2 Phosphate [cytosol] + H+ [cytosol]. Orthophosphate-ABC transport (EC 3.6.3.27, 3.A.1.7.-, 7.3.2.1), encoded by (peg.2630 and peg.2631 and peg.2632 and peg.2633) or (peg.5257 and peg.5258 and peg.5259 and peg.5260).
- H+ + hexadecanoyl-acp + Malonyl-acyl-carrierprotein- => CO2 + ACP + 3-Oxooctodecanoyl-ACP in the cytosol. 3-Oxooctodecanoyl-ACP:malonyl-[acyl-carrier-protein] C-acyltransferase (decarboxylating) (EC 2.3.1.0), encoded by peg.1900 and peg.4323.
- NADPH + H+ + 3-Oxooctodecanoyl-ACP <=> NADP + 3-Hydroxyoctodecanoyl-ACP in the cytosol. 3-Hydroxyoctodecanoyl-ACP:NADP+ oxidoreductase (EC 1.1.1.0), encoded by (peg.1898) or (peg.2515) or (peg.2757) or (peg.574).
- 3-Hydroxyoctodecanoyl-ACP <=> H2O + trans-Octodec-2-enoyl-ACP in the cytosol. trans-Octodec-2-enoyl-ACP hydro-lyase (EC 4.2.1.0), encoded by peg.1589.
- (S)-3-Hydroxytetradecanoyl-CoA <=> H2O + (2E)-Tetradecenoyl-CoA in the cytosol. (S)-3-Hydroxytetradecanoyl-CoA hydro-lyase (EC 4.2.1.17), encoded by (peg.1400) or (peg.2027) or (peg.2115) or (peg.3688) or (peg.3694).
- NADH + H+ + (2E)-Tetradecenoyl-CoA => NAD + Myristoyl-CoA in the cytosol. acyl-CoA dehydrogenase (tetradecanoyl-CoA) (EC 1.3.99.3), encoded by (peg.1878) or (peg.2195) or (peg.3459) or (peg.3604) or (peg.3687).
- H+ + Malonyl-acyl-carrierprotein- + 4-methyl-pentanoyl-ACP => CO2 + ACP + 6-methyl-3-oxo-heptanoyl-ACP in the cytosol. 4-methyl-pentanoyl-ACP:malonyl-[acyl-carrier-protein] C-acyltransferase (decarboxylating) (EC 2.3.1.0), encoded by peg.1900 and peg.4323.
- NADPH + H+ + 6-methyl-3-oxo-heptanoyl-ACP <=> NADP + 6-methyl-3-hydroxy-heptanoyl-ACP in the cytosol. 6-methyl-3-oxo-heptanoyl-ACP:NADP+ oxidoreductase (EC 1.1.1.0), encoded by (peg.1898) or (peg.2515) or (peg.2757) or (peg.574).
- 6-methyl-3-hydroxy-heptanoyl-ACP <=> H2O + 6-methyl-trans-hept-2-enoyl-ACP in the cytosol. 6-methyl-3-hydroxy-heptanoyl-ACP hydro-lyase (EC 4.2.1.0), encoded by peg.1589.
- H2O [cytosol] + ATP [cytosol] + Gly-Tyr [extracellular] => ADP [cytosol] + Phosphate [cytosol] + Gly-Tyr [cytosol]. Gly-Try ABC transporters (EC 3.A.1.5.-), encoded by (peg.4096) or (peg.5214) or (peg.869 and peg.870 and peg.871 and peg.872 and peg.873 and peg.875 and peg.876).
- H2O [cytosol] + ATP [cytosol] + Sulfate [extracellular] => ADP [cytosol] + Phosphate [cytosol] + Sulfate [cytosol] + H+ [cytosol]. Sulfate-ABC transport (EC 3.6.3.25), encoded by peg.5099 and peg.5100 and peg.5101 and peg.5102.
- Sulfate [extracellular] + H+ [extracellular] <=> Sulfate [cytosol] + H+ [cytosol]. sulfate transport in via proton symport (EC 2.A.53.-.-), encoded by peg.75.
- H2O + ATP + GTP + Sulfate <=> Phosphate + PPi + GDP + APS in the cytosol. Sulfate adenyltransferase (EC 2.7.7.4), encoded by peg.1293 and peg.1294.
- NADH [cytosol] + 4.5 H+ [cytosol] + Ubiquinone-8 [cytosol] <=> NAD [cytosol] + 3.5 H+ [extracellular] + Ubiquinol-8 [cytosol]. NADH dehydrogenase (ubiquinone-8 & 3.5 protons) (EC 1.6.5.3), encoded by peg.4068 and peg.4069 and peg.4070 and peg.4071 and peg.4072 and peg.4073 and peg.4074 and peg.4075 and peg.4076 and peg.4077 and peg.4078 and peg.4079 and peg.4080.
- L-Lysine [cytosol] + H+ [extracellular] <=> L-Lysine [extracellular] + H+ [cytosol]. LYSt3r, encoded by (peg.1238 and peg.2407) or (peg.1238 and peg.3042) or (peg.1238 and peg.3374) or (peg.1238 and peg.3406) or (peg.1238 and peg.907) or (peg.197 and peg.2407) or (peg.197 and peg.3042) or (peg.197 and peg.3374) or (peg.197 and peg.3406) or (peg.197 and peg.907) or (peg.2150 and peg.2407) or (peg.2150 and peg.3042) or (peg.2150 and peg.3374) or (peg.2150 and peg.3406) or (peg.2150 and peg.907) or (peg.2367 and peg.2407) or (peg.2367 and peg.3042) or (peg.2367 and peg.3374) or (peg.2367 and peg.3406) or (peg.2367 and peg.907) or (peg.2407 and peg.2995) or (peg.2407 and peg.2999) or (peg.2407 and peg.3532) or (peg.2407 and peg.3591) or (peg.2407 and peg.3618 and peg.3619) or (peg.2995 and peg.3042) or (peg.2995 and peg.3374) or (peg.2995 and peg.3406) or (peg.2995 and peg.907) or (peg.2999 and peg.3042) or (peg.2999 and peg.3374) or (peg.2999 and peg.3406) or (peg.2999 and peg.907) or (peg.3042 and peg.3532) or (peg.3042 and peg.3591) or (peg.3042 and peg.3618 and peg.3619) or (peg.3374 and peg.3532) or (peg.3374 and peg.3591) or (peg.3374 and peg.3618 and peg.3619) or (peg.3406 and peg.3532) or (peg.3406 and peg.3591) or (peg.3406 and peg.3618 and peg.3619) or (peg.3532 and peg.907) or (peg.3591 and peg.907) or (peg.3618 and peg.3619 and peg.907).
- ATP + CoA + H+ + fa1 => PPi + AMP + fa1coa in the cytosol. FACOAL140(ISO) (EC 6.2.1.3), encoded by (peg.2018) or (peg.2683) or (peg.2740) or (peg.3426) or (peg.4019) or (peg.4488 and peg.4489).
- H2O [cytosol] + ATP [cytosol] + Isethionate [extracellular] => ADP [cytosol] + Phosphate [cytosol] + H+ [cytosol] + Isethionate [cytosol]. Isethionate transport via ABC system, encoded by (peg.207) or (peg.235 and peg.237 and peg.238).
- H2O + 2 H+ + Ureidoglycolate => CO2 + 2 NH3 + Glyoxalate in the cytosol. Ureidoglycolate amidohydrolase (decarboxylating) (EC 3.5.1.116, 3.5.3.19), encoded by peg.4234.
- NADH + H+ + Ubiquinone-8 => NAD + Ubiquinol-8 in the cytosol. NADH dehydrogenase (ubiquinone-8 ) (EC 1.6.5.2, 1.6.5.3, 1.6.5.9), encoded by (peg.2841) or (peg.617).
- H2O [cytosol] + ATP [cytosol] + gly-glu-L [extracellular] => ADP [cytosol] + Phosphate [cytosol] + H+ [cytosol] + gly-glu-L [cytosol]. Dipeptide transport via ABC system (gly-glu), encoded by (peg.4096) or (peg.5214) or (peg.869 and peg.870 and peg.871 and peg.872 and peg.873 and peg.875 and peg.876).
- H2O [cytosol] + ATP [cytosol] + Spermidine [extracellular] => ADP [cytosol] + Phosphate [cytosol] + H+ [cytosol] + Spermidine [cytosol]. Spermidine-ABC transport (EC 3.6.3.31), encoded by (peg.1470 and peg.1471 and peg.1472 and peg.1474 and peg.2174) or (peg.1470 and peg.1471 and peg.1472 and peg.1474 and peg.3121) or (peg.1470 and peg.1471 and peg.1472 and peg.1474 and peg.5108 and peg.5109 and peg.5110 and peg.5111 and peg.5112) or (peg.2174 and peg.407 and peg.408 and peg.409 and peg.410) or (peg.3121 and peg.407 and peg.408 and peg.409 and peg.410) or (peg.407 and peg.408 and peg.409 and peg.410 and peg.5108 and peg.5109 and peg.5110 and peg.5111 and peg.5112).
- H2O + 3 H+ + Allophanate => 2 CO2 + 2 NH3 in the cytosol. Urea-1-carboxylate amidohydrolase (EC 3.5.1.54), encoded by (peg.2896) or (peg.4514 and peg.4515).
- NAD + TTP <=> NADP + dTDP in the cytosol. NAD kinase (dTTP) (EC 2.7.1.23), encoded by peg.1992.
- dTDP-rhamnose + kdo-phospho-heptosyl-phospho-heptosyl-heptosyl-kdo2-lipidA <=> dTDP + inner core oligosaccharide lipid A in the cytosol. rhamnosyltransferase I (LPS core biosynthesis), encoded by INITIALGAPFILLING.
- UDP-glucose + inner core oligosaccharide lipid A <=> UDP + glucosyl-inner core oligosaccharide lipid A in the cytosol. glucosyltransferase I (LPS core synthesis) (EC 2.4.1.-), encoded by peg.340.
- UDP-glucose + glucosyl-inner core oligosaccharide lipid A <=> UDP + galactosyl-glucosyl-inner core oligosaccharide lipid A in the cytosol. galactosyltransferase I (LPS core synthesis) (EC 2.4.1.-), encoded by INITIALGAPFILLING.
- UDP-glucose + galactosyl-glucosyl-inner core oligosaccharide lipid A <=> UDP + glucosyl-galactosyl-glucosyl-inner core oligosaccharide lipid A in the cytosol. glucosyltransferase II (LPS core synthesis) (EC 2.4.1.-), encoded by INITIALGAPFILLING.
- UDP-glucose + glucosyl-galactosyl-glucosyl-inner core oligosaccharide lipid A <=> UDP + glucosyl-glucosyl-galactosyl-glucosyl-inner core oligosaccharide lipid A in the cytosol. glucosyltransferase III (LPS core synthesis) (EC 2.4.1.-), encoded by INITIALGAPFILLING.
- ADP-L-glycero-D-manno-heptose + glucosyl-glucosyl-galactosyl-glucosyl-inner core oligosaccharide lipid A <=> ADP + core oligosaccharide lipid A in the cytosol. heptosyltransferase IV (LPS core synthesis) (EC 2.4.1.56), encoded by INITIALGAPFILLING.
- H+ [extracellular] + Butyrate [extracellular] <=> H+ [cytosol] + Butyrate [cytosol]. butanoate transport in via proton symport, encoded by peg.3098.
- H2O [cytosol] + ATP [cytosol] + Molybdate [extracellular] => ADP [cytosol] + Phosphate [cytosol] + H+ [cytosol] + Molybdate [cytosol]. molybdate transport via ABC system (EC 3.6.3.29, 3.A.1.8.-), encoded by peg.3788 and peg.3789 and peg.3790.
- H2O2 + 2 GSH => 2 H2O + Oxidized glutathione in the cytosol. Glutathione:hydrogen-peroxide oxidoreductase (EC 1.11.1.9), encoded by peg.1673.
- NADP + 2 GSH <=> NADPH + H+ + Oxidized glutathione in the cytosol. glutathione:NADP+ oxidoreductase (EC 1.8.1.7), encoded by peg.3779.
- H+ [extracellular] + Glucuronate [extracellular] <=> H+ [cytosol] + Glucuronate [cytosol]. glucuronate transport in via proton symport (EC 2.A.1.14.-), encoded by (peg.1697) or (peg.2578).
- H2O [cytosol] + ATP [cytosol] + Sulfoacetate [extracellular] => ADP [cytosol] + Phosphate [cytosol] + H+ [cytosol] + Sulfoacetate [cytosol]. sulfoacetate transport via ABC system, encoded by (peg.207) or (peg.235 and peg.237 and peg.238).
- NAD + (S)-3-Hydroxyhexadecanoyl-CoA <=> NADH + H+ + 3-Oxopalmitoyl-CoA in the cytosol. (S)-3-Hydroxyhexadecanoyl-CoA:NAD+ oxidoreductase (EC 1.1.1.35), encoded by (peg.2027) or (peg.2115) or (peg.299).
- H+ [extracellular] + D-Serine [extracellular] <=> H+ [cytosol] + D-Serine [cytosol]. D-serine transport in/out via proton symport (EC 2.A.3.1.-), encoded by peg.4775.
- H+ [extracellular] + K+ [cytosol] <=> H+ [cytosol] + K+ [extracellular]. potassium transport out via proton antiport (EC 2.A.37.-.-), encoded by (peg.3913) or (peg.4447) or (peg.65).
- PPi [cytosol] + H+ [cytosol] => PPi [extracellular] + H+ [extracellular]. phosphate ABC transporter permease protein, encoded by (peg.2632) or (peg.5258).
- NAD + (S)-Hydroxyoctanoyl-CoA <=> NADH + H+ + 3-Oxooctanoyl-CoA in the cytosol. (S)-Hydroxyoctanoyl-CoA:NAD+ oxidoreductase (EC 1.1.1.35), encoded by (peg.2027) or (peg.2115) or (peg.299).
- Formate [cytosol] + 3 H+ [cytosol] + Ubiquinone-8 [cytosol] => CO2 [cytosol] + 2 H+ [extracellular] + Ubiquinol-8 [cytosol]. formate dehydrogenase (quinone-8: 2 protons) (EC 1.2.2.1), encoded by peg.485 and peg.486 and peg.5534.
- ATP + CoA + H+ + fa4 => PPi + AMP + fa4coa in the cytosol. FACOAL150(anteiso) (EC 6.2.1.3), encoded by (peg.2018) or (peg.2683) or (peg.2740) or (peg.3426) or (peg.4019) or (peg.4488 and peg.4489).
- NAD + (3S)-3-Hydroxyadipyl-CoA <=> NADH + H+ + 3-Oxoadipyl-CoA in the cytosol. (S)-3-hydroxyacyl-CoA:NAD+ oxidoreductase (EC 1.1.1.35), encoded by (peg.2027) or (peg.2115) or (peg.299).
- NAD + (S)-3-Hydroxydodecanoyl-CoA <=> NADH + H+ + 3-Oxododecanoyl-CoA in the cytosol. (S)-3-Hydroxydodecanoyl-CoA:NAD+ oxidoreductase (EC 1.1.1.35), encoded by (peg.2027) or (peg.2115) or (peg.299).
- H2O + NADP + 4-Aminobutanal <=> NADPH + 2 H+ + GABA in the cytosol. 4-Aminobutyraldehyde:NAD+ oxidoreductase (EC 1.2.1.3), encoded by (peg.2465) or (peg.2563) or (peg.2654) or (peg.3431) or (peg.3612) or (peg.5051) or (peg.5209) or (peg.538).
- H2O + NAD + 4-Aminobutanal <=> NADH + 2 H+ + GABA in the cytosol. 4-aminobutanal:NAD+ 1-oxidoreductase (EC 1.2.1.3), encoded by (peg.1469) or (peg.2465) or (peg.2563) or (peg.2654) or (peg.2775) or (peg.3431) or (peg.3612) or (peg.5051) or (peg.5209) or (peg.538).
- H+ [extracellular] + GABA [extracellular] <=> H+ [cytosol] + GABA [cytosol]. 4-aminobutyrate transport in via proton symport, encoded by peg.2885.
- H2O [cytosol] + ATP [cytosol] + Cys-Gly [extracellular] => ADP [cytosol] + Phosphate [cytosol] + H+ [cytosol] + Cys-Gly [cytosol]. Dipeptide transport via ABC system (cgly) (EC 3.6.3.23, 3.A.1.5.-), encoded by (peg.4096) or (peg.5214) or (peg.869 and peg.870 and peg.871 and peg.872 and peg.873 and peg.875 and peg.876).
- 24 UDP-N-acetylglucosamine + Palmitoyllipoteichoic acid (n=24), linked, unsubstituted <=> 24 UDP + Palmitoyllipoteichoic acid (n=24), linked, N-acetyl-D-glucosamine in the cytosol. palmitoyl-lipoteichoic acid synthesis (n=24), linked, N-acetylglucosamine substituted (EC 2.7.8.-), encoded by peg.1789.
- 24 UDP-N-acetylglucosamine + Myristoyllipoteichoic acid (n=24), linked, unsubstituted <=> 24 UDP + Myristoyllipoteichoic acid (n=24), linked, N-acetyl-D-glucosamine in the cytosol. myristoyl-lipoteichoic acid synthesis (n=24), linked, N-acetylglucosamine substituted (EC 2.7.8.-), encoded by peg.1789.
- ATP + CoA + H+ + fa3 => PPi + AMP + fa3coa in the cytosol. FACOAL150(ISO) (EC 6.2.1.3), encoded by (peg.2018) or (peg.2683) or (peg.2740) or (peg.3426) or (peg.4019) or (peg.4488 and peg.4489).
- 2-Hydroxymuconate <=> 4-Oxalocrotonate in the cytosol. 4-oxalocrotonate tautomerase (EC 5.3.2.-), encoded by peg.2482.
- 24 UDP-N-acetylglucosamine + Anteisoheptadecanoyllipoteichoic acid (n=24), linked, unsubstituted <=> 24 UDP + Anteisoheptadecanoyllipoteichoic acid (n=24), linked, N-acetyl-D-glucosamine in the cytosol. anteisoheptadecanoyl-lipoteichoic acid synthesis (n=24), linked, N-acetylglucosamine substituted (EC 2.7.8.-), encoded by peg.1789.
- Isopentenyldiphosphate + Farnesyldiphosphate => PPi + Geranylgeranyl diphosphate in the cytosol. trans,trans-Farnesyl-diphosphate:isopentenyl-diphosphate (EC 2.5.1.29), encoded by (peg.521) or (peg.678).
- Isopentenyldiphosphate + Geranylgeranyl diphosphate => PPi + pendp in the cytosol. GGTT (EC 2.5.1.81), encoded by (peg.521) or (peg.678).
- Isopentenyldiphosphate + pendp => PPi + all-trans-Hexaprenyl diphosphate in the cytosol. PPTT (EC 2.5.1.33), encoded by (peg.521) or (peg.678).
- Isopentenyldiphosphate + all-trans-Hexaprenyl diphosphate => PPi + all-trans-Heptaprenyl diphosphate in the cytosol. trans-hexaprenyltranstransferase (EC 2.5.1.30), encoded by (peg.521) or (peg.678).
- Isopentenyldiphosphate + all-trans-Heptaprenyl diphosphate => PPi + Farnesylfarnesylgeraniol in the cytosol. rxn12008 (EC 2.5.1.-), encoded by (peg.521) or (peg.678).
- H+ + 1-4-Dihydroxy-2-naphthoate + Farnesylfarnesylgeraniol => CO2 + PPi + 2-Demethylmenaquinol 8 in the cytosol. 1,4-dihydroxy-2-naphthoate octaprenyltransferase (EC 2.5.1.74), encoded by INITIALGAPFILLING.
- H+ + Malonyl-acyl-carrierprotein- + 12-methyl-tridecanoyl-ACP => CO2 + ACP + 14-methyl-3-oxo-pentadecanoyl-ACP in the cytosol. 12-methyl-tridecanoyl-ACP:malonyl-[acyl-carrier-protein] C-acyltransferase (decarboxylating) (EC 2.3.1.0), encoded by peg.1900 and peg.4323.
- NADPH + H+ + 14-methyl-3-oxo-pentadecanoyl-ACP <=> NADP + 14-methyl-3-hydroxy-pentadecanoyl-ACP in the cytosol. 14-methyl-3-oxo-pentadecanoyl-ACP:NADP+ oxidoreductase (EC 1.1.1.0), encoded by (peg.1898) or (peg.2515) or (peg.2757) or (peg.574).
- 14-methyl-3-hydroxy-pentadecanoyl-ACP <=> H2O + 14-methyl-trans-pentadec-2-enoyl-ACP in the cytosol. 14-methyl-3-hydroxy-pentadecanoyl-ACP hydro-lyase (EC 4.2.1.0), encoded by peg.1589.
- K+ [extracellular] <=> K+ [cytosol]. Potassium uptake (EC 1.A.1.-.-), encoded by (peg.1715) or (peg.3330) or (peg.4998) or (peg.698).
- AMP + H+ + Triphosphate <=> ADP + PPi in the cytosol. adenylate kinase (Inorganic triphosphate) (EC 2.7.4.3), encoded by peg.1493.
- H2O [cytosol] + ATP [cytosol] + ethanesulfonate [extracellular] => ADP [cytosol] + Phosphate [cytosol] + H+ [cytosol] + ethanesulfonate [cytosol]. ethanesulfonate transport via ABC system, encoded by (peg.207) or (peg.235 and peg.237 and peg.238).
- H+ + H2CO3 <=> H2O + CO2 in the cytosol. Carbonic acid hydro-lyase (EC 4.2.1.1), encoded by peg.100.
- H2O + dUMP => Phosphate + H+ + Deoxyuridine in the cytosol. 5'-nucleotidase (dUMP) (EC 3.1.3.5), encoded by (peg.1402) or (peg.1607) or (peg.2506).
- H2O [cytosol] + ATP [cytosol] + ala-L-glu-L [extracellular] => ADP [cytosol] + Phosphate [cytosol] + H+ [cytosol] + ala-L-glu-L [cytosol]. Dipeptide transport via ABC system (ala-glu) (EC 3.A.1.5.-), encoded by (peg.4096) or (peg.5214) or (peg.869 and peg.870 and peg.871 and peg.872 and peg.873 and peg.875 and peg.876).
- H2O [cytosol] + ATP [cytosol] + Gly-Gln [extracellular] => ADP [cytosol] + Phosphate [cytosol] + H+ [cytosol] + Gly-Gln [cytosol]. Dipeptide transport via ABC system (gly-gln) (EC 3.6.3.23, 3.A.1.5.-), encoded by (peg.4096) or (peg.5214) or (peg.869 and peg.870 and peg.871 and peg.872 and peg.873 and peg.875 and peg.876).
- H2O [cytosol] + ATP [cytosol] + L-Methionine [extracellular] => ADP [cytosol] + Phosphate [cytosol] + L-Methionine [cytosol] + H+ [cytosol]. L-Methionine ABC transport (EC 3.6.3.22), encoded by peg.5096 and peg.113 and peg.217 and peg.114 and peg.112 and peg.219.
- H+ [extracellular] + L-Isoleucine [extracellular] <=> H+ [cytosol] + L-Isoleucine [cytosol]. Branched chain amino acid:H+ symporter (Isoleucine), encoded by peg.4131.
- H2O [cytosol] + ATP [cytosol] + Nitrate [extracellular] => ADP [cytosol] + Phosphate [cytosol] + H+ [cytosol] + Nitrate [cytosol]. Nitrate-ABC transport (EC 3.6.3.26, 7.3.2.e), encoded by (peg.3190) or (peg.3201).
- 24 UDP-N-acetylglucosamine + Isotetradecanoyllipoteichoic acid (n=24), linked, unsubstituted <=> 24 UDP + Isotetradecanoyllipoteichoic acid (n=24), linked, N-acetyl-D-glucosamine in the cytosol. isotetradecanoyl-lipoteichoic acid synthesis (n=24), linked, N-acetylglucosamine substituted (EC 2.7.8.-), encoded by peg.1789.
- H2O [cytosol] + ATP [cytosol] + gly-asn-L [extracellular] => ADP [cytosol] + Phosphate [cytosol] + H+ [cytosol] + gly-asn-L [cytosol]. Dipeptide transport via ABC system (gly-asn) (EC 3.A.1.5.-), encoded by (peg.4096) or (peg.5214) or (peg.869 and peg.870 and peg.871 and peg.872 and peg.873 and peg.875 and peg.876).
- NAD + (S)-Hydroxydecanoyl-CoA <=> NADH + H+ + 3-Oxodecanoyl-CoA in the cytosol. (S)-Hydroxydecanoyl-CoA:NAD+ oxidoreductase (EC 1.1.1.35), encoded by (peg.2027) or (peg.2115) or (peg.299).
- ATP + CoA + H+ + fa12 => PPi + AMP + fa12coa in the cytosol. FACOAL170(anteiso) (EC 6.2.1.3), encoded by (peg.2018) or (peg.2683) or (peg.2740) or (peg.3426) or (peg.4019) or (peg.4488 and peg.4489).
- H2O [cytosol] + ATP [cytosol] + Cd2+ [cytosol] => ADP [cytosol] + Phosphate [cytosol] + H+ [cytosol] + Cd2+ [extracellular]. cadmium transport out via ABC system (EC 3.6.3.3, 3.6.3.46, 3.A.3.-.-), encoded by (peg.41) or (peg.5070) or (peg.5533) or (peg.579).
- H+ [extracellular] + K+ [extracellular] + Cd2+ [cytosol] <=> H+ [cytosol] + K+ [cytosol] + Cd2+ [extracellular]. cadminum transport out via antiport, encoded by peg.26.
- UDP-N-acetylglucosamine + Phosphoenolpyruvate <=> Phosphate + H+ + UDP-N-acetylglucosamine enolpyruvate in the cytosol. Phosphoenolpyruvate:UDP-N-acetyl-D-glucosamine (EC 2.5.1.7), encoded by peg.955.